# One carbon pool by folate - Psychrobacter sp. KFRI-CH2-11
KEGG pathway psyk00670
Organism: Psychrobacter sp. KFRI-CH2-11 (Prokaryotes > Bacteria > other Gammaproteobacteria > Psychrobacter)
Projected from a reference pathway through KEGG orthologs, so not all of it need apply to this organism.
Class: Metabolism > Metabolism of cofactors and vitamins

Betaine biosynthesis, choline => betaine (module M00555, complete in this genome)
1) Choline => Betaine aldehyde. Choline + Acceptor <=> Betaine aldehyde + Reduced acceptor (R01025, EC 1.1.99.1). Catalysed by choline dehydrogenase: betA (AADH33_03360).
2) Betaine aldehyde => Betaine. Betaine aldehyde + NAD+ + H2O <=> Betaine + NADH + 2 H+ (R02565, EC 1.2.1.8). Catalysed by betaine-aldehyde dehydrogenase: betB (AADH33_03355), AADH33_07965. Alternatively: Betaine aldehyde + NADP+ + H2O <=> Betaine + NADPH + 2 H+ (R02566, EC 1.2.1.8). Catalysed by betaine-aldehyde dehydrogenase: betB, AADH33_07965.

C1-unit interconversion, prokaryotes (module M00140, partly present)
1) Tetrahydrofolate <=> 5,10-Methylenetetrahydrofolate. 5,10-Methylenetetrahydrofolate + Glycine + H2O <=> Tetrahydrofolate + L-Serine (R00945, EC 2.1.2.1). Catalysed by glycine hydroxymethyltransferase: glyA (AADH33_11200).
2) 5,10-Methylenetetrahydrofolate <=> 5,10-Methenyltetrahydrofolate. 5,10-Methylenetetrahydrofolate + NADP+ <=> 5,10-Methenyltetrahydrofolate + NADPH (R01220, EC 1.5.1.5). Catalysed by methylenetetrahydrofolate dehydrogenase (NADP+) / methenyltetrahydrofolate cyclohydrolase: folD (AADH33_09440).
3) 5,10-Methenyltetrahydrofolate <=> 10-Formyltetrahydrofolate. 5,10-Methenyltetrahydrofolate + H2O <=> 10-Formyltetrahydrofolate + H+ (R01655, EC 3.5.4.9). Catalysed by methylenetetrahydrofolate dehydrogenase (NADP+) / methenyltetrahydrofolate cyclohydrolase: folD.
4) 10-Formyltetrahydrofolate <=> Tetrahydrofolate. Reaction R00943. No gene is listed for this step.

Methionine degradation (module M00035, partly present)
1) L-Methionine => S-Adenosyl-L-methionine. Orthophosphate + Diphosphate + S-Adenosyl-L-methionine <=> ATP + L-Methionine + H2O (R00177, EC 2.5.1.6). Catalysed by S-adenosylmethionine synthetase: metK (AADH33_08370).
2) S-Adenosyl-L-methionine => S-Adenosyl-L-homocysteine. Reaction R04858. No gene is listed for this step.
3) S-Adenosyl-L-homocysteine => L-Homocysteine. S-Adenosyl-L-homocysteine + H2O <=> Adenosine + L-Homocysteine (R00192, EC 3.13.2.1). Catalysed by adenosylhomocysteinase: ahcY (AADH33_07290).
4) L-Serine + L-Homocysteine => L-Cystathionine. Reaction R01290. No gene is listed for this step.

Further reactions
- 5-Methyltetrahydrofolate <=> Tetrahydrofolate. 5-Methyltetrahydrofolate + L-Homocysteine <=> Tetrahydrofolate + L-Methionine (R00946, EC 2.1.1.13). Catalysed by 5-methyltetrahydrofolate--homocysteine methyltransferase: metH (AADH33_10460).
- Tetrahydrofolate <=> 5,10-Methylenetetrahydrofolate. [Protein]-S8-aminomethyldihydrolipoyllysine + Tetrahydrofolate <=> Dihydrolipoylprotein + 5,10-Methylenetetrahydrofolate + Ammonia (R04125, EC 2.1.2.10). Catalysed by glycine cleavage system T protein (aminomethyltransferase): gcvT (AADH33_08635).
- 5,10-Methylenetetrahydrofolate <=> Dihydrofolate. dUMP + 5,10-Methylenetetrahydrofolate <=> Dihydrofolate + dTMP (R02101, EC 2.1.1.45). Catalysed by thymidylate synthase: AADH33_00935.
- Dihydrofolate <=> Tetrahydrofolate. Tetrahydrofolate + NAD+ <=> Dihydrofolate + NADH + H+ (R00936, EC 1.5.1.3). Catalysed by dihydrofolate reductase: AADH33_00930.
- Dihydrofolate <=> Tetrahydrofolate. Tetrahydrofolate + NADP+ <=> Dihydrofolate + NADPH + H+ (R00939, EC 1.5.1.3). Catalysed by dihydrofolate reductase: AADH33_00930.
- 5,10-Methylenetetrahydrofolate => 5-Methyltetrahydrofolate. 5-Methyltetrahydrofolate + NAD+ <=> 5,10-Methylenetetrahydrofolate + NADH + H+ (R07168, EC 1.5.1.54). Catalysed by methylenetetrahydrofolate reductase (NADH): AADH33_07295.
- 5,10-Methenyltetrahydrofolate => Folinic acid. Folinic acid <=> 5,10-Methenyltetrahydrofolate + H2O (R02300, EC 2.1.2.10). Catalysed by glycine cleavage system T protein (aminomethyltransferase): gcvT.
- Folinic acid => 5,10-Methenyltetrahydrofolate. ATP + Folinic acid + H+ <=> ADP + Orthophosphate + 5,10-Methenyltetrahydrofolate (R02301, EC 6.3.3.2). Catalysed by 5-formyltetrahydrofolate cyclo-ligase: AADH33_03070.
- 5,10-Methenyltetrahydrofolate => Tetrahydrofolate. 5'-Phosphoribosylglycinamide + 5,10-Methenyltetrahydrofolate + H2O <=> 5'-Phosphoribosyl-N-formylglycinamide + Tetrahydrofolate (R04326, EC 2.1.2.2). Catalysed by phosphoribosylglycinamide formyltransferase 1: purN (AADH33_03250).
- 10-Formyltetrahydrofolate => Tetrahydrofolate. 10-Formyltetrahydrofolate + H2O <=> Formate + Tetrahydrofolate (R00944, EC 3.5.1.10). Catalysed by formyltetrahydrofolate deformylase: purU (AADH33_02630).
- 10-Formyltetrahydrofolate <=> Tetrahydrofolate. 10-Formyltetrahydrofolate + 5'-Phosphoribosylglycinamide <=> Tetrahydrofolate + 5'-Phosphoribosyl-N-formylglycinamide (R04325, EC 2.1.2.2). Catalysed by phosphoribosylglycinamide formyltransferase 1: purN.
- 10-Formyltetrahydrofolate <=> Tetrahydrofolate. 10-Formyltetrahydrofolate + 1-(5'-Phosphoribosyl)-5-amino-4-imidazolecarboxamide <=> Tetrahydrofolate + 1-(5'-Phosphoribosyl)-5-formamido-4-imidazolecarboxamide (R04560, EC 2.1.2.3). Catalysed by phosphoribosylaminoimidazolecarboxamide formyltransferase / IMP cyclohydrolase: purH (AADH33_04205).
- Folate => Tetrahydrofolate. Tetrahydrofolate + 2 NAD+ <=> Folate + 2 NADH + 2 H+ (R00937, EC 1.5.1.3). Catalysed by dihydrofolate reductase: AADH33_00930.
- Folate => Tetrahydrofolate. Tetrahydrofolate + 2 NADP+ <=> Folate + 2 NADPH + 2 H+ (R00940, EC 1.5.1.3). Catalysed by dihydrofolate reductase: AADH33_00930.
- Folate <=> Dihydrofolate. Dihydrofolate + NAD+ <=> Folate + NADH + H+ (R02235, EC 1.5.1.3). Catalysed by dihydrofolate reductase: AADH33_00930.
- Folate <=> Dihydrofolate. Dihydrofolate + NADP+ <=> Folate + NADPH + H+ (R02236, EC 1.5.1.3). Catalysed by dihydrofolate reductase: AADH33_00930.

Other genes on the map
- gcvP (AADH33_08650): (GenBank) aminomethyl-transferring glycine dehydrogenase [K00281; EC 1.4.4.2]
- AADH33_08795: dihydrolipoyl dehydrogenase [K00382; EC 1.8.1.4]
- lpdA (AADH33_12335): (GenBank) dihydrolipoyl dehydrogenase [K00382; EC 1.8.1.4]
- gcvH (AADH33_08640): (GenBank) glycine cleavage system protein GcvH [K02437]

Modules complete in this genome
- Tetrahydrofolate biosynthesis, GTP => THF (M00126)
- Betaine biosynthesis, choline => betaine (M00555)
- Glycine cleavage system (M00621)
